Sulfur metabolism in Streptococcus mutans UA159
Subsystem of AGORA2 Streptococcus mutans UA159, a genome-scale metabolic model of Streptococcus mutans UA159, version 2.01. It holds 5 reactions and 7 genes.

reaction | equation | compartment | EC | gene rule | PMID
ACOASL: S-Alkyl-L-cysteine S-oxide alkyl-sulfenate-lyase | S-Alkyl-L-cysteine S-oxide <-> 2-aminoacrylic acid + Alkyl sulfenate | cytosol | - | SMU_1475c | -
MPTGPH: S-Methyl-3-phospho-1-thio-D-glycerate phosphohydrolase | H2O + S-Methyl-3-phospho-1-thio-D-glycerate <-> H+ + S-Methyl-1-thio-D-glycerate + phosphate | cytosol | - | SMU_1254 | -
TRDRr: Thioredoxin reductase (EC 1.8.1.9) | H+ + NADPH + Oxidized thioredoxin <-> NADP+ + Reduced thioredoxin | cytosol | 1.8.1.9 | NP_720906.1 or SMU_463 or NP_721278.1 or SMU_869 | -
TSULST: Thiosulfate thiol sulfurtransferase | 2 Reduced glutathione + thiosulfate(2-) <-> Oxidized glutathione + Hydrogen sulfide + Sulfite | cytosol | - | SMU_1051 | -
H2SO: Hydrogen sulfide oxidation | Hydrogen sulfide + 2 O2 -> 2 H+ + sulfate | cytosol | - | - | -

Genes: SMU_1475c, SMU_1254, NP_720906.1, SMU_463, NP_721278.1, SMU_869, SMU_1051